218140.0 (lanl/friendlyNets): Phenylalanine, tyrosine and tryptophan biosynthesis
Organism: Bifidobacterium psychraerophilum
17 reactions and 15 genes.
The model file names no subsystems; reactions are grouped by the subsystem or pathway that their identifiers have in BiGG, VMH, KEGG or MetaCyc, so a group may be only a fragment of its pathway.

reaction | equation | compartment | EC | gene rule | PMID
rxn01682_c0: (1S,2R)-1-C-(indol-3-yl)glycerol 3-phosphate D-glyceraldehyde-3-phosphate-lyase | Indoleglycerol phosphate ⇌ Glyceraldehyde3-phosphate + indol | cytosol | 4.1.2.8, 4.2.1.20 | KFI81129.1 and KFI81130.1 | -
rxn00474_c0: L-serine hydro-lyase (adding indole; L-tryptophan-forming) | L-Serine + indol → L-Tryptophan + H2O | cytosol | 4.2.1.122, 4.2.1.20 | KFI81129.1 and KFI81130.1 | -
rxn00526_c0: L-arogenate:NADP+ oxidoreductase | Pretyrosine + NADP → L-Tyrosine + NADPH + CO2 | cytosol | 1.3.1.78, 1.3.1.79 | KFI81464.1 | -
rxn01739_c0: ATP:shikimate 3-phosphotransferase | Shikimate + ATP → 3-phosphoshikimate + ADP + H+ | cytosol | 2.7.1.71 | KFI81262.1 | -
rxn02476_c0: Phosphoenolpyruvate:3-phosphoshikimate 5-O-(1-carboxyvinyl)-transferase | Phosphoenolpyruvate + 3-phosphoshikimate ⇌ Phosphate + 5-O--1-Carboxyvinyl-3-phosphoshikimate | cytosol | 2.5.1.19 | KFI81279.1 | -
rxn01255_c0: 5-O-(1-Carboxyvinyl)-3-phosphoshikimate phosphate-lyase (chorismate-forming) | 5-O--1-Carboxyvinyl-3-phosphoshikimate → Phosphate + Chorismate | cytosol | 4.2.3.5 | KFI81263.1 | -
rxn00727_c0: Chorismate pyruvate-lyase (amino-accepting) | L-Glutamine + Chorismate → Anthranilate + Pyruvate + L-Glutamate + H+ | cytosol | 4.1.3.27 | KFI81128.1 and KFI82840.1 | -
rxn00791_c0: N-(5-Phospho-D-ribosyl)anthranilate:pyrophosphate phosphoribosyl-transferase | Anthranilate + PRPP → N-5-phosphoribosyl-anthranilate + PPi + H+ | cytosol | 2.4.2.18 | KFI81430.1 | -
rxn01256_c0: Chorismate pyruvatemutase | Chorismate → Prephenate | cytosol | 5.4.99.5 | KFI82014.1 or KFI81465.1 | -
rxn01268_c0: Prephenate:NAD+ oxidoreductase(decarboxylating) | Prephenate + NAD → p-hydroxyphenylpyruvate + NADH + CO2 | cytosol | 1.3.1.12 | KFI81279.1 | -
rxn01000_c0: prephenate hydro-lyase (decarboxylating; phenylpyruvate-forming) | H+ + Prephenate → Phenylpyruvate + H2O + CO2 | cytosol | 4.2.1.51, 4.2.1.91 | KFI82014.1 or KFI81465.1 | -
rxn00726_c0: chorismate pyruvate-lyase (amino-accepting; anthranilate-forming) | NH3 + Chorismate → H2O + Pyruvate + H+ + Anthranilate | cytosol | 4.1.3.27 | KFI81128.1 and KFI82840.1 | -
rxn01740_c0: Shikimate:NADP+ 3-oxidoreductase | NADP + Shikimate ⇌ 3-Dehydroshikimate + NADPH + H+ | cytosol | 1.1.1.25, 1.1.1.282 | KFI81198.1 | -
rxn01332_c0: Phosphoenolpyruvate:D-erythrose-4-phosphate C-(1-carboxyvinyl)transferase (phosphate hydrolysing, 2-carboxy-2-oxoethyl-forming) | H2O + Phosphoenolpyruvate + D-Erythrose4-phosphate → Phosphate + DAHP | cytosol | 2.5.1.54, 4.1.2.15 | KFI82124.1 or KFI82123.1 | -
rxn02212_c0: 2-Dehydro-3-deoxy-D-arabino-heptonate 7-phosphate phosphate-lyase (cyclyzing) | DAHP → 5-Dehydroquinate + Phosphate | cytosol | 4.2.3.4 | KFI81262.1 | -
rxn02213_c0: 3-Dehydroquinate hydro-lyase | 5-Dehydroquinate → H2O + 3-Dehydroshikimate | cytosol | 4.2.1.10 | KFI81261.1 | -
rxn00525_c0: L-arogenate:NAD+ oxidoreductase | NAD + Pretyrosine → NADH + CO2 + L-Tyrosine | cytosol | 1.3.1.43, 1.3.1.79 | KFI81464.1 | -